One subsystem of E. coli iJR904 (bioasp/meneco-pp), a genome-scale metabolic model of an organism or community that the file does not name: 20 reactions.
The model file names no subsystems; reactions are grouped by the subsystem or pathway that their identifiers have in BiGG, VMH, KEGG or MetaCyc, so a group may be only a fragment of its pathway.

reaction | equation | compartment | EC | gene rule | PMID
Alanyl-tRNA synthetase | ala-L + ATP C10H12N5O13P3 + TRNA(Ala) -> Diphosphate + AMP C10H12N5O7P + L-Alanyl-tRNA(Ala) | cytosol | 6.1.1.7 | - | -
Arginyl-tRNA synthetase | arg-L + ATP C10H12N5O13P3 + TRNA(Arg) -> L-Arginyl-tRNA(Arg) + Diphosphate + AMP C10H12N5O7P | cytosol | 6.1.1.19 | - | -
Asparaginyl-tRNA synthetase | asn-L + ATP C10H12N5O13P3 + TRNA Asn C10H17O10PR2 -> L-Asparaginyl-tRNA(Asn) + Diphosphate + AMP C10H12N5O7P | cytosol | 6.1.1.22 | - | -
Aspartyl-tRNA synthetase | asp-L + ATP C10H12N5O13P3 + TRNA(Asp) -> L-Aspartyl-tRNA(Asp) + Diphosphate + AMP C10H12N5O7P | cytosol | 6.1.1.12, 6.1.1.23 | - | -
Cysteinyl-tRNA synthetase | ATP C10H12N5O13P3 + cys-L + TRNA(Cys) -> Diphosphate + AMP C10H12N5O7P + L-Cysteinyl-tRNA(Cys) | cytosol | 6.1.1.15, 6.1.1.16 | - | -
Glutaminyl-tRNA synthetase | ATP C10H12N5O13P3 + gln-L + TRNA(Gln) -> L-Glutaminyl-tRNA(Gln) + Diphosphate + AMP C10H12N5O7P | cytosol | 6.1.1.18 | - | -
Glycyl-tRNA synthetase | ATP C10H12N5O13P3 + Glycine + TRNA(Gly) -> Glycyl-tRNA(Gly) + Diphosphate + AMP C10H12N5O7P | cytosol | 6.1.1.14 | - | -
Histidyl-tRNA synthetase | ATP C10H12N5O13P3 + his-L + TRNA(His) -> L-Histidyl-tRNA(His) + Diphosphate + AMP C10H12N5O7P | cytosol | 6.1.1.21 | - | -
Isoleucyl-tRNA synthetase | ATP C10H12N5O13P3 + ile-L + TRNA(Ile) -> Diphosphate + AMP C10H12N5O7P + L-Isoleucyl-tRNA(Ile) | cytosol | 6.1.1.5 | - | -
Leucyl-tRNA synthetase | ATP C10H12N5O13P3 + leu-L + TRNA(Leu) -> Diphosphate + L-Leucyl-tRNA(Leu) + AMP C10H12N5O7P | cytosol | 6.1.1.4 | - | -
Lysyl-tRNA synthetase | ATP C10H12N5O13P3 + lys-L + TRNA(Lys) -> L-Lysine-tRNA (Lys) + Diphosphate + AMP C10H12N5O7P | cytosol | 6.1.1.6 | - | -
Methionyl-tRNA synthetase | ATP C10H12N5O13P3 + met-L + TRNA(Met) -> L-Methionyl-tRNA (Met) + Diphosphate + AMP C10H12N5O7P | cytosol | 6.1.1.10 | - | -
Phenylalanyl-tRNA synthetase | ATP C10H12N5O13P3 + phe-L + TRNA(Phe) -> L-Phenylalanyl-tRNA(Phe) + Diphosphate + AMP C10H12N5O7P | cytosol | 6.1.1.20 | - | -
Prolyl-tRNA synthetase | ATP C10H12N5O13P3 + pro-L + TRNA(Pro) -> L-Prolyl-tRNA(Pro) + Diphosphate + AMP C10H12N5O7P | cytosol | 6.1.1.15 | - | -
Selenocysteine synthase | Selenophosphate -> H+ + L-Selenocysteinyl-tRNA(Sec) + Phosphate | cytosol | 2.9.1.1 | - | -
Seryl-tRNA synthetase | ATP C10H12N5O13P3 + ser-L + TRNA(Ser) -> L-Seryl-tRNA(Ser) + Diphosphate + AMP C10H12N5O7P | cytosol | 6.1.1.11 | - | -
Seryl-tRNA synthetase (selenocystein) | ATP C10H12N5O13P3 + ser-L + TRNA(SeCys) -> Diphosphate + AMP C10H12N5O7P | cytosol | 6.1.1.11 | - | -
Threonyl-tRNA synthetase | ATP C10H12N5O13P3 + thr-L + TRNA(Thr) -> L-Threonyl-tRNA(Thr) + Diphosphate + AMP C10H12N5O7P | cytosol | 6.1.1.3 | - | -
Tryptophanyl-tRNA synthetase | ATP C10H12N5O13P3 + TRNA(Trp) + trp-L -> L-Tryptophanyl-tRNA(Trp) + Diphosphate + AMP C10H12N5O7P | cytosol | 6.1.1.2 | - | -
Tyrosyl-tRNA synthetase | ATP C10H12N5O13P3 + TRNA(Tyr) + tyr-L -> L-Tyrosyl-tRNA(Tyr) + Diphosphate + AMP C10H12N5O7P | cytosol | 6.1.1.1 | - | -

Subsystem: tRNA charging